dTDP-L-rhamnose biosynthesis in an organism or community that the file does not name
Subsystem of output_orthofinder_from_UTI89 (PaulineGHG/aucomana), a genome-scale metabolic model of an organism or community that the file does not name. It holds 4 reactions and 8 genes.

1. dTDP-4-dehydrorhamnose reductase, subunit of dTDP-L-rhamnose synthetase (DTDPDEHYRHAMREDUCT-RXN)
   dTDP-β-L-rhamnose + NADP+ <=> dTDP-4-dehydro-β-L-rhamnose + NADPH + H+  (cytosol)
   Genes: (SF0823) or (SF2103)

2. putative transferase (DTDPGLUCOSEPP-RXN)
   dTTP + H+ + α-D-glucopyranose 1-phosphate => dTDP-α-D-glucose + diphosphate  (cytosol)
   Genes: (SF2102) or (SF3863)

3. RfbB, subunit of dTDP-glucose 4,6-dehydratase (DTDPGLUCDEHYDRAT-RXN)
   dTDP-α-D-glucose => H2O + dTDP-4-dehydro-6-deoxy-α-D-glucopyranose  (cytosol)
   Genes: (SF2104) or (SF3862)

4. dTDP-4-dehydrorhamnose 3,5-epimerase (dTDP-4-keto-6-deoxyglucose 3,5-epimerase) (dTDP-L-rhamnose synthetase) (DTDPDEHYDRHAMEPIM-RXN)
   dTDP-4-dehydro-6-deoxy-α-D-glucopyranose => dTDP-4-dehydro-β-L-rhamnose  (cytosol)
   Genes: (SF2101) or (SF2108)

Genes: SF2101, SF2108, SF0823, SF2103, SF2104, SF3862, SF2102, SF3863